AGORA2 Acinetobacter baumannii Naval 13: Aminosugar metabolism
Organism: Acinetobacter baumannii Naval 13
7 reactions and 8 genes.

1. Glutamine-Fructose-6-Phosphate Transaminase (GF6PTA), EC 2.6.1.16
   D-Fructose 6-phosphate + L-glutamine → D-Glucosamine 6-phosphate + L-glutamate  (cytosol)
   Genes: 903904.3.3585.peg
   MetaNetX MNXR100107

2. UDP-N-Acetylglucosamine Diphosphorylase (UAGDP), EC 2.7.7.23
   N-Acetyl-D-glucosamine 1-phosphate + H+ + UTP → Diphosphate + UDP-N-acetyl-alpha-D-glucosamine(2-)  (cytosol)
   Genes: 903904.3.3584_5_4.peg
   MetaNetX MNXR105033

3. UDP-N-acetylglucosamine 2-epimerase (UAG2E), EC 5.1.3.14
   UDP-N-acetyl-alpha-D-glucosamine(2-) ⇌ UDP-N-acetyl-D-mannosamine  (cytosol)
   Genes: ACINNAV13_RS06710
   MetaNetX MNXR55976

4. UDP-N-acetyl-D-glucosamine 2-epimerase (Hydrolysis) (UAG2EMA), EC 3.2.1.183, 5.1.3.14, 5.1.3.7
   H2O + UDP-N-acetyl-alpha-D-glucosamine(2-) ⇌ N-acetyl-D-mannosamine + H+ + UDP  (cytosol)
   Genes: ACINNAV13_RS06710
   KEGG R00414; MetaNetX MNXR105025

5. UDP-N-Acetylglucosamine 4-Epimerase (UAG4E), EC 5.1.3.7
   UDP-N-acetyl-alpha-D-glucosamine(2-) ⇌ UDP-N-acetyl-D-galactosamine(2-)  (cytosol)
   Genes: ACINNAV13_RS14050 or ACINNAV13_RS17910 or ACINNAV13_RS12095
   MetaNetX MNXR55978

6. UDP-N-acetylglucosamine acyltransferase (UAGAAT), EC 2.3.1.129
   (R)-3-Hydroxytetradecanoyl-[acyl-carrier protein] + UDP-N-acetyl-alpha-D-glucosamine(2-) ⇌ acyl carrier protein + UDP-3-O-(3-hydroxytetradecanoyl)-N-acetylglucosamine  (cytosol)
   Genes: ACINNAV13_RS13930
   MetaNetX MNXR38095

7. UDP-N-acetylglucosamine 1-carboxyvinyltransferase (EC 2.5.1.7) (UAGCVT_r)
   Phosphoenolpyruvate + UDP-N-acetyl-alpha-D-glucosamine(2-) ⇌ phosphate + UDP-N-acetyl-3-O-(1-carboxyvinyl)-D-glucosamine  (cytosol)
   Genes: ACINNAV13_RS08150
   MetaNetX MNXR55980

Genes: 903904.3.3585.peg, ACINNAV13_RS06710, ACINNAV13_RS14050, ACINNAV13_RS17910, ACINNAV13_RS12095, ACINNAV13_RS13930, ACINNAV13_RS08150, 903904.3.3584_5_4.peg